EMBL GEMs Alistipes finegoldii DSM 17242: Transport, Inner Membrane
Organism: Alistipes finegoldii DSM 17242
103 reactions and 22 genes.
The model file names no subsystems; reactions are grouped by the subsystem or pathway that their identifiers have in BiGG, VMH, KEGG or MetaCyc, so a group may be only a fragment of its pathway.

- 1,2-Diacyl-sn-glycerol (ditetradecanoyl, n-C14:0) [periplasm] => 1,2-Diacyl-sn-glycerol (ditetradecanoyl, n-C14:0) [cytosol]. 1,2 diacylglycerol transport via flipping (periplasm to cytoplasm, n-C14:0), no gene assigned.
- 1,2-Diacyl-sn-glycerol (ditetradec-7-enoyl, n-C14:1) [periplasm] => 1,2-Diacyl-sn-glycerol (ditetradec-7-enoyl, n-C14:1) [cytosol]. 1,2 diacylglycerol transport via flipping (periplasm to cytoplasm, n-C14:1), no gene assigned.
- 1,2-Diacyl-sn-glycerol (dihexadec-9-enoyl, n-C16:1) [periplasm] => 1,2-Diacyl-sn-glycerol (dihexadec-9-enoyl, n-C16:1) [cytosol]. 1,2 diacylglycerol transport via flipping (periplasm to cytoplasm, n-C16:1), no gene assigned.
- 1,2-Diacyl-sn-glycerol (dioctadec-11-enoyl, n-C18:1) [periplasm] => 1,2-Diacyl-sn-glycerol (dioctadec-11-enoyl, n-C18:1) [cytosol]. 1,2 diacylglycerol transport via flipping (periplasm to cytoplasm, n-C18:1), no gene assigned.
- ATP [cytosol] + H2O [cytosol] + 1,4-alpha-D-glucan [periplasm] => 1,4-alpha-D-glucan [cytosol] + ADP [cytosol] + H+ [cytosol] + Phosphate [cytosol]. 1,4-alpha-D-glucan transport via ABC system (periplasm), no gene assigned.
- 2-Acyl-sn-glycero-3-phosphoethanolamine (n-C12:0) [periplasm] => 2-Acyl-sn-glycero-3-phosphoethanolamine (n-C12:0) [cytosol]. 2-Acyl-sn-glycero-3-phosphoethanolamine (n-C12:0) transporter via facilitated diffusion (periplasm), no gene assigned.
- 2-Acyl-sn-glycero-3-phosphoethanolamine (n-C14:0) [periplasm] => 2-Acyl-sn-glycero-3-phosphoethanolamine (n-C14:0) [cytosol]. 2-Acyl-sn-glycero-3-phosphoethanolamine (n-C14:0) transporter via facilitated diffusion (periplasm), no gene assigned.
- 2-Acyl-sn-glycero-3-phosphoethanolamine (n-C14:1) [periplasm] => 2-Acyl-sn-glycero-3-phosphoethanolamine (n-C14:1) [cytosol]. 2-Acyl-sn-glycero-3-phosphoethanolamine (n-C14:1) transporter via facilitated diffusion (periplasm), no gene assigned.
- 2-Acyl-sn-glycero-3-phosphoethanolamine (n-C16:1) [periplasm] => 2-Acyl-sn-glycero-3-phosphoethanolamine (n-C16:1) [cytosol]. 2-Acyl-sn-glycero-3-phosphoethanolamine (n-C16:1) transporter via facilitated diffusion (periplasm), no gene assigned.
- 2-Acyl-sn-glycero-3-phosphoethanolamine (n-C18:0) [periplasm] => 2-Acyl-sn-glycero-3-phosphoethanolamine (n-C18:0) [cytosol]. 2-Acyl-sn-glycero-3-phosphoethanolamine (n-C18:0) transporter via facilitated diffusion (periplasm), no gene assigned.
- 2-Acyl-sn-glycero-3-phosphoethanolamine (n-C18:1) [periplasm] => 2-Acyl-sn-glycero-3-phosphoethanolamine (n-C18:1) [cytosol]. 2-Acyl-sn-glycero-3-phosphoethanolamine (n-C18:1) transporter via facilitated diffusion (periplasm), no gene assigned.
- 2-Acyl-sn-glycero-3-phosphoglycerol (n-C12:0) [periplasm] => 2-Acyl-sn-glycero-3-phosphoglycerol (n-C12:0) [cytosol]. 2-Acyl-sn-glycero-3-phosphoglycerol (n-C12:0) transporter via facilitated diffusion (periplasm), no gene assigned.
- 2-Acyl-sn-glycero-3-phosphoglycerol (n-C14:0) [periplasm] => 2-Acyl-sn-glycero-3-phosphoglycerol (n-C14:0) [cytosol]. 2-Acyl-sn-glycero-3-phosphoglycerol (n-C14:0) transporter via facilitated diffusion (periplasm), no gene assigned.
- 2-Acyl-sn-glycero-3-phosphoglycerol (n-C14:1) [periplasm] => 2-Acyl-sn-glycero-3-phosphoglycerol (n-C14:1) [cytosol]. 2-Acyl-sn-glycero-3-phosphoglycerol (n-C14:1) transporter via facilitated diffusion (periplasm), no gene assigned.
- 2-Acyl-sn-glycero-3-phosphoglycerol (n-C16:0) [periplasm] => 2-Acyl-sn-glycero-3-phosphoglycerol (n-C16:0) [cytosol]. 2-Acyl-sn-glycero-3-phosphoglycerol (n-C16:0) transporter via facilitated diffusion (periplasm), no gene assigned.
- 2-Acyl-sn-glycero-3-phosphoglycerol (n-C16:1) [periplasm] => 2-Acyl-sn-glycero-3-phosphoglycerol (n-C16:1) [cytosol]. 2-Acyl-sn-glycero-3-phosphoglycerol (n-C16:1) transporter via facilitated diffusion (periplasm), no gene assigned.
- 2-Acyl-sn-glycero-3-phosphoglycerol (n-C18:0) [periplasm] => 2-Acyl-sn-glycero-3-phosphoglycerol (n-C18:0) [cytosol]. 2-Acyl-sn-glycero-3-phosphoglycerol (n-C18:0) transporter via facilitated diffusion (periplasm), no gene assigned.
- 2-Acyl-sn-glycero-3-phosphoglycerol (n-C18:1) [periplasm] => 2-Acyl-sn-glycero-3-phosphoglycerol (n-C18:1) [cytosol]. 2-Acyl-sn-glycero-3-phosphoglycerol (n-C18:1) transporter via facilitated diffusion (periplasm), no gene assigned.
- 3-Hydroxypropanoate [cytosol] + H+ [cytosol] => 3-Hydroxypropanoate [periplasm] + H+ [periplasm]. 3-hydroxypropionate transport via proton symport (periplasm), no gene assigned.
- Sodium [periplasm] + 3-Methylbutanoic acid [periplasm] => Sodium [cytosol] + 3-Methylbutanoic acid [cytosol]. Na+/Isovalerate symport (periplasm), no gene assigned.
- Adenosine [periplasm] + H+ [periplasm] <=> Adenosine [cytosol] + H+ [cytosol]. Adenosine transport in via proton symport (periplasm), encoded by PGV62_RS03985.
- ATP [cytosol] + H2O [cytosol] + D-Alanyl-D-alanine [periplasm] => ADP [cytosol] + D-Alanyl-D-alanine [cytosol] + H+ [cytosol] + Phosphate [cytosol]. D-alanyl-D-alanine (DalaDala) transport via ABC system (periplasm), no gene assigned.
- L-Asparagine [periplasm] + H+ [periplasm] <=> L-Asparagine [cytosol] + H+ [cytosol]. L-asparagine reversible transport via proton symport (periplasm), no gene assigned.
- ATP [cytosol] + H2O [cytosol] + L-Aspartate [periplasm] => ADP [cytosol] + L-Aspartate [cytosol] + H+ [cytosol] + Phosphate [cytosol]. L-aspartate transport via ABC system (periplasm) (EC 3.6.3.21), no gene assigned.
- Phosphoenolpyruvate [cytosol] + N,N'-diacetylchitobiose [periplasm] => Diacetylchitobiose-6-phosphate [cytosol] + Pyruvate [cytosol]. Chitobiose transport via PEP:Pyr PTS (periplasm), encoded by WP_014776443.1.
- CO2 [periplasm] <=> CO2 [cytosol]. CO2 transporter via diffusion (periplasm), spontaneous (no gene).
- Cytidine [periplasm] + H+ [periplasm] <=> Cytidine [cytosol] + H+ [cytosol]. Cytidine transport in via proton symport (periplasm), encoded by PGV62_RS03985.
- Deoxyadenosine [periplasm] + H+ [periplasm] => Deoxyadenosine [cytosol] + H+ [cytosol]. Deoxyadenosine transport in via proton symport (periplasm), encoded by PGV62_RS03985.
- D-Alanine [periplasm] + H+ [periplasm] => D-Alanine [cytosol] + H+ [cytosol]. D-alanine transport in via proton symport (periplasm), no gene assigned.
- Deoxycytidine [periplasm] + H+ [periplasm] => Deoxycytidine [cytosol] + H+ [cytosol]. Deoxycytidine transport in via proton symport (periplasm), encoded by PGV62_RS03985.
- Deoxyguanosine [periplasm] + H+ [periplasm] => Deoxyguanosine [cytosol] + H+ [cytosol]. Deoxyguanosine transport in via proton symport (periplasm), encoded by PGV62_RS03985.
- Deoxyinosine [periplasm] + H+ [periplasm] => Deoxyinosine [cytosol] + H+ [cytosol]. Deoxyinosine transport in via proton symport (periplasm), encoded by PGV62_RS03985.
- Deoxyuridine [periplasm] + H+ [periplasm] => Deoxyuridine [cytosol] + H+ [cytosol]. Deoxyuridine transport in via proton symport (periplasm), encoded by PGV62_RS03985.
- Ethanol [periplasm] <=> Ethanol [cytosol]. Ethanol reversible transport via diffusion (periplasm), spontaneous (no gene).
- GTP [cytosol] + H2O [cytosol] + Fe2+ [periplasm] => Fe2+ [cytosol] + GDP [cytosol] + H+ [cytosol] + Phosphate [cytosol]. Iron (II) transport via ABC system (GTP) (periplasm), encoded by era.
- GTP [cytosol] + H2O [cytosol] + Fe3+ [periplasm] => Fe3+ [cytosol] + GDP [cytosol] + H+ [cytosol] + Phosphate [cytosol]. Iron (III) transport via ABC system (GTP) (periplasm), encoded by era.
- ATP [cytosol] + Enterochelin [cytosol] + H2O [cytosol] => ADP [cytosol] + H+ [cytosol] + Phosphate [cytosol] + Enterochelin [periplasm]. Enterochelin transport2 via ABC system periplasm, encoded by WP_014776340.1.
- D-Galactose [periplasm] + H+ [periplasm] => D-Galactose [cytosol] + H+ [cytosol]. D-galactose transport in via proton symport (periplasm), encoded by WP_014775039.1.
- D-Galacturonate [periplasm] + H+ [periplasm] <=> D-Galacturonate [cytosol] + H+ [cytosol]. D-galacturonate transport via proton symport, reversible (periplasm), encoded by WP_009597242.1.
- D-Glucose [periplasm] + H+ [periplasm] => D-Glucose [cytosol] + H+ [cytosol]. D-glucose transport in via proton symport (periplasm), encoded by WP_014775039.1.
- D-Glucuronate [periplasm] + H+ [periplasm] <=> D-Glucuronate [cytosol] + H+ [cytosol]. D-glucuronate transport via proton symport, reversible (periplasm), encoded by WP_009597242.1.
- 4-Aminobutanoate [cytosol] + L-Glutamate [periplasm] <=> L-Glutamate [cytosol] + 4-Aminobutanoate [periplasm]. 4-aminobutyrate/glutamate antiport (periplasm), encoded by WP_014774713.1.
- Phosphate [cytosol] + Glycerol 3-phosphate [periplasm] => Glycerol 3-phosphate [cytosol] + Phosphate [periplasm]. Glycerol-3-phosphate : phosphate antiporter (periplasm), encoded by WP_022043743.1.
- Glycerol [cytosol] <=> Glycerol [periplasm]. Glycerol transport via channel (periplasm), spontaneous (no gene).
- Guanosine [periplasm] + H+ [periplasm] => Guanosine [cytosol] + H+ [cytosol]. Guanosine transport in via proton symport (periplasm), encoded by PGV62_RS03985.
- H2O [periplasm] <=> H2O [cytosol]. H2O transport via diffusion (periplasm), spontaneous (no gene).
- H+ [periplasm] + Hexanoate (n-C6:0) [periplasm] <=> H+ [cytosol] + Hexanoate (n-C6:0) [cytosol]. Hexanoate transport via proton symport, reversible (periplasm), no gene assigned.
- H+ [periplasm] + Inosine [periplasm] <=> H+ [cytosol] + Inosine [cytosol]. Inosine transport in via proton symport (periplasm), encoded by PGV62_RS03985.
- ATP [cytosol] + H2O [cytosol] + KDO(2)-lipid IV(A) [cytosol] => ADP [cytosol] + H+ [cytosol] + Phosphate [cytosol] + KDO(2)-lipid IV(A) [periplasm]. KDO(2)-lipid IV A transport via ABC system (periplasm), encoded by WP_009598706.1 or WP_014776340.1.
- L-alanine-L-glutamate [periplasm] + H+ [periplasm] => L-alanine-L-glutamate [cytosol] + H+ [cytosol]. L-alanyl-L-glutamate transport in via proton symport (periplasm), encoded by WP_009596240.1.
- Lactose [cytosol] + H+ [periplasm] => H+ [cytosol] + Lactose [periplasm]. Lactose transport via proton aniport (periplasm), encoded by araJ.
- Methanol [periplasm] <=> Methanol [cytosol]. Methanol reversible transport via diffusion (periplasm), spontaneous (no gene).
- ATP [cytosol] + H2O [cytosol] + 1,2-didodecanoyl-sn-glycerol 3-phosphate [cytosol] => ADP [cytosol] + H+ [cytosol] + Phosphate [cytosol] + 1,2-didodecanoyl-sn-glycerol 3-phosphate [periplasm]. Phosphatidate transport via ABC system (n-C12:0, periplasm), encoded by WP_009598706.1 or WP_014776340.1.
- ATP [cytosol] + H2O [cytosol] + 1,2-ditetradecanoyl-sn-glycerol 3-phosphate [cytosol] => ADP [cytosol] + H+ [cytosol] + Phosphate [cytosol] + 1,2-ditetradecanoyl-sn-glycerol 3-phosphate [periplasm]. Phosphatidate transport via ABC system (n-C14:0, periplasm), encoded by WP_009598706.1 or WP_014776340.1.
- ATP [cytosol] + H2O [cytosol] + 1,2-ditetradec-7-enoyl-sn-glycerol 3-phosphate [cytosol] => ADP [cytosol] + H+ [cytosol] + Phosphate [cytosol] + 1,2-ditetradec-7-enoyl-sn-glycerol 3-phosphate [periplasm]. Phosphatidate transport via ABC system (n-C14:1, periplasm), encoded by WP_009598706.1 or WP_014776340.1.
- ATP [cytosol] + H2O [cytosol] + 1,2-dihexadecanoyl-sn-glycerol 3-phosphate [cytosol] => ADP [cytosol] + H+ [cytosol] + Phosphate [cytosol] + 1,2-dihexadecanoyl-sn-glycerol 3-phosphate [periplasm]. Phosphatidate transport via ABC system (n-C16:0, periplasm), encoded by WP_009598706.1 or WP_014776340.1.
- ATP [cytosol] + H2O [cytosol] + 1,2-dihexadec-9-enoyl-sn-glycerol 3-phosphate [cytosol] => ADP [cytosol] + H+ [cytosol] + Phosphate [cytosol] + 1,2-dihexadec-9-enoyl-sn-glycerol 3-phosphate [periplasm]. Phosphatidate transport via ABC system (n-C16:1, periplasm), encoded by WP_009598706.1 or WP_014776340.1.
- ATP [cytosol] + H2O [cytosol] + 1,2-dioctadecanoyl-sn-glycerol 3-phosphate [cytosol] => ADP [cytosol] + H+ [cytosol] + Phosphate [cytosol] + 1,2-dioctadecanoyl-sn-glycerol 3-phosphate [periplasm]. Phosphatidate transport via ABC system (n-C18:0, periplasm), encoded by WP_009598706.1 or WP_014776340.1.
- ATP [cytosol] + H2O [cytosol] + 1,2-dioctadec-11-enoyl-sn-glycerol 3-phosphate [cytosol] => ADP [cytosol] + H+ [cytosol] + Phosphate [cytosol] + 1,2-dioctadec-11-enoyl-sn-glycerol 3-phosphate [periplasm]. Phosphatidate transport via ABC system (n-C18:1, periplasm), encoded by WP_009598706.1 or WP_014776340.1.
- ATP [cytosol] + H2O [cytosol] + Phosphatidylethanolamine (didodecanoyl, n-C12:0) [cytosol] => ADP [cytosol] + H+ [cytosol] + Phosphate [cytosol] + Phosphatidylethanolamine (didodecanoyl, n-C12:0) [periplasm]. Phosphatidylethanolamine transport via ABC system (n-C12:0, periplasm), encoded by WP_009598706.1 or WP_014776340.1.
- ATP [cytosol] + H2O [cytosol] + Phosphatidylethanolamine (ditetradecanoyl, n-C14:0) [cytosol] => ADP [cytosol] + H+ [cytosol] + Phosphate [cytosol] + Phosphatidylethanolamine (ditetradecanoyl, n-C14:0) [periplasm]. Phosphatidylethanolamine transport via ABC system (n-C14:0, periplasm), encoded by WP_009598706.1 or WP_014776340.1.
- ATP [cytosol] + H2O [cytosol] + Phosphatidylethanolamine (ditetradec-7-enoyl, n-C14:1) [cytosol] => ADP [cytosol] + H+ [cytosol] + Phosphate [cytosol] + Phosphatidylethanolamine (ditetradec-7-enoyl, n-C14:1) [periplasm]. Phosphatidylethanolamine transport via ABC system (n-C14:1, periplasm), encoded by WP_009598706.1 or WP_014776340.1.
- ATP [cytosol] + H2O [cytosol] + Phosphatidylethanolamine (dihexadecanoyl, n-C16:0) [cytosol] => ADP [cytosol] + H+ [cytosol] + Phosphate [cytosol] + Phosphatidylethanolamine (dihexadecanoyl, n-C16:0) [periplasm]. Phosphatidylethanolamine transport via ABC system (n-C16:0, periplasm), encoded by WP_009598706.1 or WP_014776340.1.
- ATP [cytosol] + H2O [cytosol] + Phosphatidylethanolamine (dihexadec-9enoyl, n-C16:1) [cytosol] => ADP [cytosol] + H+ [cytosol] + Phosphate [cytosol] + Phosphatidylethanolamine (dihexadec-9enoyl, n-C16:1) [periplasm]. Phosphatidylethanolamine transport via ABC system (n-C16:1, periplasm), encoded by WP_009598706.1 or WP_014776340.1.
- ATP [cytosol] + H2O [cytosol] + Phosphatidylethanolamine (dioctadecanoyl, n-C18:0) [cytosol] => ADP [cytosol] + H+ [cytosol] + Phosphate [cytosol] + Phosphatidylethanolamine (dioctadecanoyl, n-C18:0) [periplasm]. Phosphatidylethanolamine transport via ABC system (n-C18:0, periplasm), encoded by WP_009598706.1 or WP_014776340.1.
- ATP [cytosol] + H2O [cytosol] + Phosphatidylethanolamine (dioctadec-11-enoyl, n-C18:1) [cytosol] => ADP [cytosol] + H+ [cytosol] + Phosphate [cytosol] + Phosphatidylethanolamine (dioctadec-11-enoyl, n-C18:1) [periplasm]. Phosphatidylethanolamine transport via ABC system (n-C18:1, periplasm), encoded by WP_009598706.1 or WP_014776340.1.
- ATP [cytosol] + H2O [cytosol] + Phosphatidylglycerol (didodecanoyl, n-C12:0) [cytosol] => ADP [cytosol] + H+ [cytosol] + Phosphate [cytosol] + Phosphatidylglycerol (didodecanoyl, n-C12:0) [periplasm]. Phosphatidylglycerol transport via ABC system (n-C12:0, periplasm), encoded by WP_009598706.1 or WP_014776340.1.
- ATP [cytosol] + H2O [cytosol] + Phosphatidylglycerol (ditetradecanoyl, n-C14:0) [cytosol] => ADP [cytosol] + H+ [cytosol] + Phosphate [cytosol] + Phosphatidylglycerol (ditetradecanoyl, n-C14:0) [periplasm]. Phosphatidylglycerol transport via ABC system (n-C14:0, periplasm), encoded by WP_009598706.1 or WP_014776340.1.
- ATP [cytosol] + H2O [cytosol] + Phosphatidylglycerol (ditetradec-7-enoyl, n-C14:1) [cytosol] => ADP [cytosol] + H+ [cytosol] + Phosphate [cytosol] + Phosphatidylglycerol (ditetradec-7-enoyl, n-C14:1) [periplasm]. Phosphatidylglycerol transport via ABC system (n-C14:1, periplasm), encoded by WP_009598706.1 or WP_014776340.1.
- ATP [cytosol] + H2O [cytosol] + Phosphatidylglycerol (dihexadecanoyl, n-C16:0) [cytosol] => ADP [cytosol] + H+ [cytosol] + Phosphate [cytosol] + Phosphatidylglycerol (dihexadecanoyl, n-C16:0) [periplasm]. Phosphatidylglycerol transport via ABC system (n-C16:0, periplasm), encoded by WP_009598706.1 or WP_014776340.1.
- ATP [cytosol] + H2O [cytosol] + Phosphatidylglycerol (dihexadec-9-enoyl, n-C16:1) [cytosol] => ADP [cytosol] + H+ [cytosol] + Phosphate [cytosol] + Phosphatidylglycerol (dihexadec-9-enoyl, n-C16:1) [periplasm]. Phosphatidylglycerol transport via ABC system (n-C16:1, periplasm), encoded by WP_009598706.1 or WP_014776340.1.
- ATP [cytosol] + H2O [cytosol] + Phosphatidylglycerol (dioctadecanoyl, n-C18:0) [cytosol] => ADP [cytosol] + H+ [cytosol] + Phosphate [cytosol] + Phosphatidylglycerol (dioctadecanoyl, n-C18:0) [periplasm]. Phosphatidylglycerol transport via ABC system (n-C18:0, periplasm), encoded by WP_009598706.1 or WP_014776340.1.
- ATP [cytosol] + H2O [cytosol] + Phosphatidylglycerol (dioctadec-11-enoyl, n-C18:1) [cytosol] => ADP [cytosol] + H+ [cytosol] + Phosphate [cytosol] + Phosphatidylglycerol (dioctadec-11-enoyl, n-C18:1) [periplasm]. Phosphatidylglycerol transport via ABC system (n-C18:1, periplasm), encoded by WP_009598706.1 or WP_014776340.1.
- ATP [cytosol] + H2O [cytosol] + Phosphatidylglycerophosphate (didodecanoyl, n-C12:0) [cytosol] => ADP [cytosol] + H+ [cytosol] + Phosphate [cytosol] + Phosphatidylglycerophosphate (didodecanoyl, n-C12:0) [periplasm]. Phosphatidylglycerophosphate transport via ABC system (n-C12:0, periplasm), encoded by WP_009598706.1 or WP_014776340.1.
- ATP [cytosol] + H2O [cytosol] + Phosphatidylglycerophosphate (ditetradecanoyl, n-C14:0) [cytosol] => ADP [cytosol] + H+ [cytosol] + Phosphate [cytosol] + Phosphatidylglycerophosphate (ditetradecanoyl, n-C14:0) [periplasm]. Phosphatidylglycerophosphate transport via ABC system (n-C14:0, periplasm), encoded by WP_009598706.1 or WP_014776340.1.
- ATP [cytosol] + H2O [cytosol] + Phosphatidylglycerophosphate (ditetradec-7-enoyl, n-C14:1) [cytosol] => ADP [cytosol] + H+ [cytosol] + Phosphate [cytosol] + Phosphatidylglycerophosphate (ditetradec-7-enoyl, n-C14:1) [periplasm]. Phosphatidylglycerophosphate transport via ABC system (n-C14:1, periplasm), encoded by WP_009598706.1 or WP_014776340.1.
- ATP [cytosol] + H2O [cytosol] + Phosphatidylglycerophosphate (dihexadecanoyl, n-C16:0) [cytosol] => ADP [cytosol] + H+ [cytosol] + Phosphate [cytosol] + Phosphatidylglycerophosphate (dihexadecanoyl, n-C16:0) [periplasm]. Phosphatidylglycerophosphate transport via ABC system (n-C16:0, periplasm), encoded by WP_009598706.1 or WP_014776340.1.
- ATP [cytosol] + H2O [cytosol] + Phosphatidylglycerophosphate (dihexadec-9-enoyl, n-C16:1) [cytosol] => ADP [cytosol] + H+ [cytosol] + Phosphate [cytosol] + Phosphatidylglycerophosphate (dihexadec-9-enoyl, n-C16:1) [periplasm]. Phosphatidylglycerophosphate transport via ABC system (n-C16:1, periplasm), encoded by WP_009598706.1 or WP_014776340.1.
- ATP [cytosol] + H2O [cytosol] + Phosphatidylglycerophosphate (dioctadecanoyl, n-C18:0) [cytosol] => ADP [cytosol] + H+ [cytosol] + Phosphate [cytosol] + Phosphatidylglycerophosphate (dioctadecanoyl, n-C18:0) [periplasm]. Phosphatidylglycerophosphate transport via ABC system (n-C18:0, periplasm), encoded by WP_009598706.1 or WP_014776340.1.
- ATP [cytosol] + H2O [cytosol] + Phosphatidylglycerophosphate (dioctadec-11-enoyl, n-C18:1) [cytosol] => ADP [cytosol] + H+ [cytosol] + Phosphate [cytosol] + Phosphatidylglycerophosphate (dioctadec-11-enoyl, n-C18:1) [periplasm]. Phosphatidylglycerophosphate transport via ABC system (n-C18:1, periplasm), encoded by WP_009598706.1 or WP_014776340.1.
- H2O [cytosol] + Diphosphate [cytosol] => 2 Phosphate [cytosol] + H+ [periplasm]. Inorganic diphosphatase (one proton translocation) (periplasm) (EC 3.6.1.1), encoded by WP_014776353.1.
- Sodium [periplasm] + Propionate (n-C3:0) [periplasm] => Sodium [cytosol] + Propionate (n-C3:0) [cytosol]. Na+/Propionate symporter (periplasm), encoded by WP_009598277.1.
- ATP [cytosol] + H2O [cytosol] + L-Prolinylglycine [periplasm] => ADP [cytosol] + H+ [cytosol] + Phosphate [cytosol] + L-Prolinylglycine [cytosol]. L-Prolinylglycine (Pro-Gly) transport via ABC system (periplasm), no gene assigned.
- H+ [periplasm] + L-Proline [periplasm] <=> H+ [cytosol] + L-Proline [cytosol]. L-proline reversible transport via proton symport (periplasm), no gene assigned.
- Sodium [periplasm] + L-Proline [periplasm] => Sodium [cytosol] + L-Proline [cytosol]. Na+/Proline-L symporter (periplasm), encoded by WP_009598277.1.
- ATP [cytosol] + H2O [cytosol] + Salmochelin-S4 [cytosol] => ADP [cytosol] + H+ [cytosol] + Phosphate [cytosol] + Salmochelin-S4 [periplasm]. Salmochelin S4 transport via ABC system periplasm, encoded by WP_014776340.1.
- D-tartrate [periplasm] <=> D-tartrate [cytosol]. D Tartrate facilitated transport periplasm, no gene assigned.
- H+ [periplasm] + Thymidine [periplasm] <=> H+ [cytosol] + Thymidine [cytosol]. Thymidine transport in via proton symport (periplasm), encoded by PGV62_RS03985.
- Urea [periplasm] <=> Urea [cytosol]. Urea transport via facilitate diffusion (periplasm), encoded by WP_014775041.1.
- H+ [periplasm] + Uridine [periplasm] <=> H+ [cytosol] + Uridine [cytosol]. Uridine transport in via proton symport (periplasm), encoded by PGV62_RS03985.
- H+ [periplasm] + Xanthosine [periplasm] <=> H+ [cytosol] + Xanthosine [cytosol]. Xanthosine transport via proton symport (periplasm), encoded by PGV62_RS03985.
- H+ [periplasm] + D-Xylose [periplasm] => H+ [cytosol] + D-Xylose [cytosol]. D-xylose transport in via proton symport (periplasm), encoded by WP_014775732.1 or WP_014776134.1.
- H+ [periplasm] + L-Xylulose [periplasm] => H+ [cytosol] + L-Xylulose [cytosol]. L-xylulose transport in via proton symport (periplasm), no gene assigned.
- ATP [cytosol] + H2O [cytosol] + L-Arabinose [periplasm] => ADP [cytosol] + L-Arabinose [cytosol] + H+ [cytosol] + Phosphate [cytosol]. L-arabinose transport via ABC system (periplasm) (EC 3.6.3.17), no gene assigned.
- L-Arabinose [cytosol] + H+ [periplasm] => H+ [cytosol] + L-Arabinose [periplasm]. L-arabinose transport via proton antiport (periplasm), encoded by araJ.
- ATP [cytosol] + H2O [cytosol] + Chromate [periplasm] => ADP [cytosol] + H+ [cytosol] + Phosphate [cytosol] + Chromate [cytosol]. Chromate transport via ABC system (periplasm), no gene assigned.
- H+ [periplasm] + Chromate [cytosol] => H+ [cytosol] + Chromate [periplasm]. Chromate transport out via proton antiport (cytoplasm to periplasm), encoded by WP_009598663.1 and WP_014774535.1.
- ATP [cytosol] + H2O [cytosol] + D Arabinose [periplasm] => ADP [cytosol] + H+ [cytosol] + Phosphate [cytosol] + D Arabinose [cytosol]. D-arabinose transport via ABC system (periplasm), no gene assigned.
- H+ [periplasm] + D Arabinose [cytosol] => H+ [cytosol] + D Arabinose [periplasm]. D-arabinose transport via proton antiport (periplasm), encoded by araJ or WP_014776587.1.
- H+ [cytosol] + Indole [cytosol] => H+ [periplasm] + Indole [periplasm]. Indole transport via proton symport, irreversible (periplasm), encoded by WP_009596789.1 or WP_009598234.1 or (WP_009596789.1 and WP_014775207.1).
- H+ [periplasm] + Indole [periplasm] <=> H+ [cytosol] + Indole [cytosol]. Indole transport via proton symport, reversible (periplasm), no gene assigned.
- H+ [periplasm] + Melibiose [periplasm] => H+ [cytosol] + Melibiose [cytosol]. Melibiose transport in via symport (periplasm), no gene assigned.
- Melibiose [cytosol] + H+ [periplasm] => H+ [cytosol] + Melibiose [periplasm]. Melibiose transport in via antiport (periplasm), encoded by araJ.